One subsystem of AGORA2 Acinetobacter baumannii Naval 113, a genome-scale metabolic model of Acinetobacter baumannii Naval 113, version 2.01: 6 reactions and 2 genes.

1. Chloramphenicol Microbiota nitroreduction
   Chloramphenicol + H+ + NADPH <-> H2O + NADP+ + Nitrosochloramphenicol  (cytosol)
   Genes: 903920.3.73.peg or 903920.3.900.peg

2. Cytochrome Cbb3 oxidase (Ubiquinol), periplasmatic
   4 H+ [cytosol] + 0.5 O2 [cytosol] + Ubiquinol-8 [cytosol] -> H2O [cytosol] + 4 H+ [periplasm] + Ubiquinone-8 [cytosol]

3. Clonazepam Microbiota nitroreduction
   Clonazepam + 3 H+ + 3 NADPH <-> 7-Aminoclonazepam + 2 H2O + 3 NADP+  (cytosol)
   Genes: 903920.3.73.peg or 903920.3.900.peg

4. H+/K+ Gastric/Non-Gastric P-ATPase And ABC ATPase, periplasmatic, EC 3.6.3.10, 3.6.3.12
   ATP [cytosol] + H2O [cytosol] + potassium [periplasm] -> ADP [cytosol] + H+ [periplasm] + potassium [cytosol] + phosphate [cytosol]

5. Nitrazepam Microbiota nitroreduction
   3 H+ + 3 NADPH + Nitrazepam, Benzalin, Neozepam <-> 7-Amino Nitrozepam + 2 H2O + 3 NADP+  (cytosol)
   Genes: 903920.3.73.peg or 903920.3.900.peg

6. NAD(P) transhydrogenase, periplasmatic, EC 1.6.1.1
   2 H+ [periplasm] + NADH [cytosol] + NADP+ [cytosol] -> 2 H+ [cytosol] + NAD+ [cytosol] + NADPH [cytosol]

Genes: 903920.3.73.peg, 903920.3.900.peg

Subsystem: Drug metabolism